1232428.0 (lanl/friendlyNets): Glycine, serine and threonine metabolism
Organism: Megasphaera massiliensis
17 reactions and 27 genes.
The model file names no subsystems; reactions are grouped by the subsystem or pathway that their identifiers have in BiGG, VMH, KEGG or MetaCyc, so a group may be only a fragment of its pathway.

1. L-serine ammonia-lyase (rxn00165_c0), EC 4.2.1.13, 4.3.1.17, 4.3.1.19
   L-Serine => Pyruvate + NH3  (cytosol)
   Genes: UBS53382.1 or (UBS53067.1 and UBS53068.1)

2. ATP:L-aspartate 4-phosphotransferase (rxn00337_c0), EC 2.7.2.4
   ATP + L-Aspartate <=> 4-Phospho-L-aspartate + ADP  (cytosol)
   Genes: UBS53553.1

3. L-Aspartate-4-semialdehyde:NADP+ oxidoreductase (phosphorylating) (rxn01643_c0), EC 1.2.1.11
   NADPH + H+ + 4-Phospho-L-aspartate => NADP + Phosphate + L-Aspartate4-semialdehyde  (cytosol)
   Genes: UBS54467.1

4. L-Homoserine:NAD+ oxidoreductase (rxn01301_c0), EC 1.1.1.3
   L-Homoserine + NAD <=> NADH + H+ + L-Aspartate4-semialdehyde  (cytosol)
   Genes: UBS54570.1 or UBS53241.1

5. L-Homoserine:NADP+ oxidoreductase (rxn01302_c0), EC 1.1.1.3
   NADP + L-Homoserine <=> NADPH + H+ + L-Aspartate4-semialdehyde  (cytosol)
   Genes: UBS54570.1 or UBS53241.1

6. ATP:(R)-glycerate 3-phosphotransferase (rxn01102_c0), EC 2.7.1.31
   Glycerate + ATP => 3-Phosphoglycerate + ADP + H+  (cytosol)
   Genes: UBS53580.1 or UBS53562.1

7. 3-Phospho-D-glycerate:NAD+ 2-oxidoreductase (rxn01101_c0), EC 1.1.1.95
   NAD + 3-Phosphoglycerate <=> 3-Phosphonooxypyruvate + NADH + H+  (cytosol)
   Genes: UBS53714.1 or UBS53190.1 or UBS53148.1 or UBS52990.1 or UBS52849.1 or UBS53445.1 or UBS52961.1

8. 3-Phosphoserine:2-oxoglutarate aminotransferase (rxn02914_c0), EC 2.6.1.52
   phosphoserine + 2-Oxoglutarate <=> L-Glutamate + 3-Phosphonooxypyruvate  (cytosol)
   Genes: UBS53189.1

9. Sarcosine:oxygen oxidoreductase (demethylating) (rxn00433_c0), EC 1.5.3.1
   Sarcosine + H2O + O2 => Formaldehyde + H2O2 + Glycine  (cytosol)
   Genes: UBS52655.1

10. L-threonine acetaldehyde-lyase (glycine-forming) (rxn00541_c0), EC 4.1.2.5
   L-Threonine <=> Glycine + Acetaldehyde  (cytosol)
   Genes: UBS54300.1

11. L-Allothreonine acetaldehyde-lyase (rxn04142_c0), EC 4.1.2.48, 4.1.2.49, 4.1.2.5
   L-Allothreonine <=> Glycine + Acetaldehyde  (cytosol)
   Genes: UBS54300.1

12. ATP:L-homoserine O-phosphotransferase (rxn01300_c0), EC 2.7.1.39
   ATP + L-Homoserine => O-Phospho-L-homoserine + ADP + H+  (cytosol)
   Genes: UBS53242.1

13. O-phospho-L-homoserine phosphate-lyase (adding water;L-threonine-forming) (rxn01069_c0), EC 4.2.3.1, 4.2.99.2
   H2O + O-Phospho-L-homoserine => Phosphate + L-Threonine  (cytosol)
   Genes: UBS53903.1

14. L-threonine ammonia-lyase (2-oxobutanoate-forming) (rxn00737_c0), EC 4.3.1.19
   L-Threonine => 2-Oxobutyrate + NH3  (cytosol)
   Genes: UBS53382.1

15. choline dehydrogenase (rxn10770_c0), EC 1.1.1.1
   Choline + NAD <=> Betaine aldehyde + NADH + H+  (cytosol)
   Genes: UBS54318.1 or UBS53314.1 or UBS52964.1 or UBS53018.1

16. L-serine hydro-lyase [adding 1-C-(indol-3-yl)glycerol 3-phosphate; L-tryptophan and glyceraldehyde-3-phosphate-forming] (rxn01964_c0), EC 4.2.1.20
   L-Serine + Indoleglycerol phosphate => H2O + L-Tryptophan + Glyceraldehyde3-phosphate  (cytosol)
   Genes: UBS53112.1 and UBS53113.1

17. L-serine hydro-lyase (adding homocysteine; L-cystathionine-forming) (rxn15167_c0), EC 4.2.1.22
   L-Serine + Homocysteine => H2O + (2R)-2-azaniumyl-4-{[(2R)-2-azaniumyl-2-carboxylatoethyl]sulfanyl}butanoate  (cytosol)